Carbon metabolism - Lawsonia intracellularis N343
KEGG pathway lir01200
Organism: Lawsonia intracellularis N343 (Prokaryotes > Bacteria > Thermodesulfobacteriota > Lawsonia)
Genes are placed on KEGG's reference pathway by orthology. The organism may not use every step.
Class: Pathway map

## Glycolysis (Embden-Meyerhof pathway), glucose => pyruvate (module M00001, complete in this genome)
Step 1: alpha-D-Glucose => alpha-D-Glucose 6-phosphate. ATP + alpha-D-Glucose <=> ADP + alpha-D-Glucose 6-phosphate (R01786, EC 2.7.1.2). Catalysed by glucokinase: LAW_01117.
Step 2: alpha-D-Glucose 6-phosphate <=> D-Fructose 6-phosphate (R13199, EC 5.3.1.9). Catalysed by glucose-6-phosphate isomerase: pgi (LAW_00908).
Step 3: D-Fructose 6-phosphate => D-Fructose 1,6-bisphosphate. ATP + D-Fructose 6-phosphate <=> ADP + D-Fructose 1,6-bisphosphate (R00756, EC 2.7.1.11). Catalysed by 6-phosphofructokinase 1: LAW_00051.
Step 4: D-Fructose 1,6-bisphosphate <=> Glycerone phosphate + D-Glyceraldehyde 3-phosphate (R01068, EC 4.1.2.13). Catalysed by fructose-bisphosphate aldolase, class II: fba (LAW_00789).
Step 5: Glycerone phosphate <=> D-Glyceraldehyde 3-phosphate. D-Glyceraldehyde 3-phosphate <=> Glycerone phosphate (R01015, EC 5.3.1.1). Catalysed by triosephosphate isomerase (TIM): tpiA (LAW_01174).
Step 6: D-Glyceraldehyde 3-phosphate <=> 3-Phospho-D-glyceroyl phosphate. D-Glyceraldehyde 3-phosphate + Orthophosphate + NAD+ <=> 3-Phospho-D-glyceroyl phosphate + NADH + H+ (R01061, EC 1.2.1.12). Catalysed by glyceraldehyde 3-phosphate dehydrogenase (phosphorylating): gapA (LAW_00790), LAW_01161.
Step 7: 3-Phospho-D-glyceroyl phosphate <=> 3-Phospho-D-glycerate. ATP + 3-Phospho-D-glycerate <=> ADP + 3-Phospho-D-glyceroyl phosphate (R01512, EC 2.7.2.3). Catalysed by phosphoglycerate kinase: pgk (LAW_00478).
Step 8: 3-Phospho-D-glycerate <=> 2-Phospho-D-glycerate. 2-Phospho-D-glycerate <=> 3-Phospho-D-glycerate (R01518, EC 5.4.2.12). Catalysed by 2,3-bisphosphoglycerate-independent phosphoglycerate mutase: gmpA (LAW_01052).
Step 9: 2-Phospho-D-glycerate <=> Phosphoenolpyruvate. 2-Phospho-D-glycerate <=> Phosphoenolpyruvate + H2O (R00658, EC 4.2.1.11). Catalysed by enolase 1/2/3: eno (LAW_00090).
Step 10: Phosphoenolpyruvate => Pyruvate. ATP + Pyruvate <=> ADP + Phosphoenolpyruvate (R00200, EC 2.7.1.40). Catalysed by pyruvate kinase: pyk (LAW_01136).

## Pentose phosphate pathway, non-oxidative phase, fructose-6P => ribose-5P (module M00007, complete in this genome)
Step 1: D-Fructose 6-phosphate + D-Glyceraldehyde 3-phosphate <=> D-Erythrose 4-phosphate + D-Xylulose 5-phosphate (R01067, EC 2.2.1.1). Catalysed by transketolase: tkt (LAW_00224).
Step 2: D-Erythrose 4-phosphate + D-Fructose 6-phosphate <=> Sedoheptulose 7-phosphate + D-Glyceraldehyde 3-phosphate. Sedoheptulose 7-phosphate + D-Glyceraldehyde 3-phosphate <=> D-Erythrose 4-phosphate + D-Fructose 6-phosphate (R08575, EC 2.2.1.2). Catalysed by transaldolase: LAW_30017.
Step 3: Sedoheptulose 7-phosphate + D-Glyceraldehyde 3-phosphate <=> D-Ribose 5-phosphate + D-Xylulose 5-phosphate (R01641, EC 2.2.1.1). Catalysed by transketolase: tkt.
Step 4: D-Xylulose 5-phosphate <=> D-Ribulose 5-phosphate. D-Ribulose 5-phosphate <=> D-Xylulose 5-phosphate (R01529, EC 5.1.3.1). Catalysed by ribulose-phosphate 3-epimerase: rpe (LAW_00223).
Step 5: D-Ribulose 5-phosphate <=> D-Ribose 5-phosphate. D-Ribose 5-phosphate <=> D-Ribulose 5-phosphate (R01056, EC 5.3.1.6). Catalysed by ribose 5-phosphate isomerase B: rpiB (LAW_00628).

## Phosphate acetyltransferase-acetate kinase pathway, acetyl-CoA => acetate (module M00579, complete in this genome)
Step 1: Acetyl-CoA <=> Acetyl phosphate. Acetyl-CoA + Orthophosphate <=> CoA + Acetyl phosphate (R00230, EC 2.3.1.8). Catalysed by phosphate acetyltransferase: pta (LAW_00288).
Step 2: Acetyl phosphate <=> Acetate. ATP + Acetate <=> ADP + Acetyl phosphate (R00315, EC 2.7.2.1). Catalysed by acetate kinase: ackA (LAW_00289).

## Reductive pentose phosphate cycle (Calvin cycle) (module M00165, partly present)
Step 1: CO2 + D-Ribulose 1,5-bisphosphate => 3-Phospho-D-glycerate. Reaction R00024. No gene is listed for this step.
Step 2: 3-Phospho-D-glycerate <=> 3-Phospho-D-glyceroyl phosphate. Reaction R01512 (pgk), as in step 7 of module M00001.
Step 3: 3-Phospho-D-glyceroyl phosphate <=> D-Glyceraldehyde 3-phosphate. Reaction R01061 (gapA, LAW_01161), as in step 6 of module M00001.
Step 4: D-Glyceraldehyde 3-phosphate <=> Glycerone phosphate. Reaction R01015 (tpiA), as in step 5 of module M00001.
Step 5: D-Glyceraldehyde 3-phosphate + Glycerone phosphate <=> D-Fructose 1,6-bisphosphate. Reaction R01068 (fba), as in step 4 of module M00001.
Step 6: D-Fructose 1,6-bisphosphate => D-Fructose 6-phosphate. D-Fructose 1,6-bisphosphate + H2O <=> D-Fructose 6-phosphate + Orthophosphate (R00762, EC 3.1.3.11). Catalysed by fructose-1,6-bisphosphatase II: glpX (LAW_00233); fructose-1,6-bisphosphatase I: fbp (LAW_00384).
Step 7: D-Fructose 6-phosphate + D-Glyceraldehyde 3-phosphate <=> D-Erythrose 4-phosphate + D-Xylulose 5-phosphate. Reaction R01067 (tkt), as in step 1 of module M00007.
Step 8: D-Erythrose 4-phosphate + Glycerone phosphate => Sedoheptulose 1,7-bisphosphate. Sedoheptulose 1,7-bisphosphate <=> Glycerone phosphate + D-Erythrose 4-phosphate (R01829, EC 4.1.2.13). Catalysed by fructose-bisphosphate aldolase, class II: fba.
Step 9: From the product of step 7: D-Erythrose 4-phosphate + D-Fructose 6-phosphate <=> Sedoheptulose 7-phosphate + D-Glyceraldehyde 3-phosphate. Reaction R08575 (LAW_30017), as in step 2 of module M00007.
Step 10: From the product of step 8: Sedoheptulose 1,7-bisphosphate => Sedoheptulose 7-phosphate. Reaction R01845. No gene is listed for this step.
Step 11: Sedoheptulose 7-phosphate + D-Glyceraldehyde 3-phosphate <=> D-Ribose 5-phosphate + D-Xylulose 5-phosphate. Reaction R01641 (tkt), as in step 3 of module M00007.
Step 12: D-Ribose 5-phosphate <=> D-Ribulose 5-phosphate. Reaction R01056 (rpiB), as in step 5 of module M00007.
Step 13: From the product of step 11: D-Xylulose 5-phosphate <=> D-Ribulose 5-phosphate. Reaction R01529 (rpe), as in step 4 of module M00007.
Step 14: D-Ribulose 5-phosphate => D-Ribulose 1,5-bisphosphate. Reaction R01523. No gene is listed for this step.

## Further reactions
* Acetyl-CoA => Malonyl-CoA. ATP + Acetyl-CoA + HCO3- <=> ADP + Orthophosphate + Malonyl-CoA (R00742, EC 6.4.1.2). Catalysed by acetyl-CoA carboxylase carboxyl transferase subunit alpha: LAW_00503.
* Fumarate <=> (S)-Malate. (S)-Malate <=> Fumarate + H2O (R01082, EC 4.2.1.2). Catalysed by fumarate hydratase subunit alpha: fumA (LAW_00303); fumarate hydratase subunit beta: fumB (LAW_00302).
* Acetyl-CoA <=> Pyruvate. 2 Reduced ferredoxin + Acetyl-CoA + CO2 + 2 H+ <=> 2 Oxidized ferredoxin + Pyruvate + CoA (R01196, EC 1.2.7.1, 1.2.7.11). Catalysed by 2-oxoglutarate/2-oxoacid ferredoxin oxidoreductase subunit alpha: vorB (LAW_00818); 2-oxoglutarate/2-oxoacid ferredoxin oxidoreductase subunit beta: LAW_00819; pyruvate-ferredoxin/flavodoxin oxidoreductase: porA (LAW_00287).
* Pyruvate => Phosphoenolpyruvate. ATP + Pyruvate + H2O <=> AMP + Phosphoenolpyruvate + Orthophosphate (R00199, EC 2.7.9.2). Catalysed by pyruvate, water dikinase: LAW_00024.
* Acetyl-CoA <=> Pyruvate. Pyruvate + CoA + Oxidized flavodoxin <=> Acetyl-CoA + CO2 + Reduced flavodoxin (R10866, EC 1.2.8.1). Catalysed by pyruvate-ferredoxin/flavodoxin oxidoreductase: porA.
* Succinyl-CoA <=> 2-Oxoglutarate. 2 Reduced ferredoxin + Succinyl-CoA + CO2 + 2 H+ <=> 2 Oxidized ferredoxin + 2-Oxoglutarate + CoA (R01197, EC 1.2.7.11, 1.2.7.3). Catalysed by 2-oxoglutarate/2-oxoacid ferredoxin oxidoreductase subunit alpha: vorB; 2-oxoglutarate/2-oxoacid ferredoxin oxidoreductase subunit beta: LAW_00819; 2-oxoglutarate ferredoxin oxidoreductase subunit delta: LAW_00817; 2-oxoglutarate ferredoxin oxidoreductase subunit gamma: LAW_00820.
* Hydrogen peroxide => Oxygen. 2 Hydrogen peroxide <=> Oxygen + 2 H2O (R00009, EC 1.11.1.6). Catalysed by catalase: katE (LAW_00872).
* Glycine => L-Serine. 5,10-Methylenetetrahydrofolate + Glycine + H2O <=> Tetrahydrofolate + L-Serine (R00945, EC 2.1.2.1). Catalysed by glycine hydroxymethyltransferase: glyA (LAW_00159).
* Hydroxypyruvate => D-Glycerate. D-Glycerate + NAD+ <=> Hydroxypyruvate + NADH + H+ (R01388, EC 1.1.1.29). Catalysed by glycerate dehydrogenase: LAW_01081.
* Formate + Tetrahydrofolate => 10-Formyltetrahydrofolate. Tetrahydrofolate + Formate + ATP <=> ADP + Orthophosphate + 10-Formyltetrahydrofolate (R00943, EC 6.3.4.3). Catalysed by formate--tetrahydrofolate ligase: fhs (LAW_00903).
* 10-Formyltetrahydrofolate => 5,10-Methenyltetrahydrofolate. 5,10-Methenyltetrahydrofolate + H2O <=> 10-Formyltetrahydrofolate + H+ (R01655, EC 3.5.4.9). Catalysed by methylenetetrahydrofolate dehydrogenase (NADP+) / methenyltetrahydrofolate cyclohydrolase: LAW_00904.
* 5,10-Methenyltetrahydrofolate => 5,10-Methylenetetrahydrofolate. 5,10-Methylenetetrahydrofolate + NADP+ <=> 5,10-Methenyltetrahydrofolate + NADPH (R01220, EC 1.5.1.5). Catalysed by methylenetetrahydrofolate dehydrogenase (NADP+) / methenyltetrahydrofolate cyclohydrolase: LAW_00904.
* (S)-Malate <=> Pyruvate + CO2. (S)-Malate + NADP+ <=> Pyruvate + CO2 + NADPH + H+ (R00216, EC 1.1.1.40). Catalysed by malate dehydrogenase (oxaloacetate-decarboxylating)(NADP+): mdh (LAW_00364).
* 3-Phospho-D-glycerate => 3-Phosphonooxypyruvate. 3-Phospho-D-glycerate + NAD+ <=> 3-Phosphonooxypyruvate + NADH + H+ (R01513, EC 1.1.1.95). Catalysed by D-3-phosphoglycerate dehydrogenase / 2-oxoglutarate reductase: serA (LAW_00695).
* D-Ribose 5-phosphate <=> 5-Phospho-alpha-D-ribose 1-diphosphate. ATP + D-Ribose 5-phosphate <=> AMP + 5-Phospho-alpha-D-ribose 1-diphosphate (R01049, EC 2.7.6.1). Catalysed by ribose-phosphate pyrophosphokinase: prsA (LAW_00762).
* alpha-D-Glucose 6-phosphate <=> beta-D-Fructose 6-phosphate (R02740, EC 5.3.1.9). Catalysed by glucose-6-phosphate isomerase: pgi.

## Modules complete in this genome
* Glycolysis, core module involving three-carbon compounds (M00002)
* PRPP biosynthesis, ribose-5P => PRPP (M00005)
* Glycolysis (Embden-Meyerhof pathway), glucose => pyruvate (M00001)
* Pentose phosphate pathway, non-oxidative phase, fructose-6P => ribose-5P (M00007)
* Phosphate acetyltransferase-acetate kinase pathway, acetyl-CoA => acetate (M00579)
* Pyruvate oxidation, pyruvate => acetyl-CoA (M00307)
